# Apolipoprotein C-III precursor (gene APOC3, UniProt P02656, HMDBP01987, locus 11q23.1-q23.2); also called Apo-CIII, ApoC-III (part 18 of 36)

Organism: Homo sapiens

## Associated metabolites
TG(18:1(11Z)/18:2(9Z,12Z)/24:1(15Z)) (PMID 22907079); TG(18:1(11Z)/18:2(9Z,12Z)/18:2(9Z,12Z)) (PMID 22907079); TG(18:1(11Z)/18:2(9Z,12Z)/18:3(6Z,9Z,12Z)) (PMID 22907079); TG(18:1(11Z)/18:2(9Z,12Z)/20:2n6) (PMID 22907079); TG(18:1(11Z)/18:2(9Z,12Z)/20:3n6) (PMID 22907079); TG(18:1(11Z)/18:2(9Z,12Z)/20:4(5Z,8Z,11Z,14Z)) (PMID 22907079); TG(18:1(11Z)/18:2(9Z,12Z)/22:2(13Z,16Z)) (PMID 22907079); TG(18:1(11Z)/18:2(9Z,12Z)/22:4(7Z,10Z,13Z,16Z)) (PMID 22907079); TG(18:1(11Z)/18:2(9Z,12Z)/22:5(4Z,7Z,10Z,13Z,16Z)) (PMID 22907079); TG(18:1(11Z)/18:2(9Z,12Z)/18:3(9Z,12Z,15Z)) (PMID 22907079); TG(18:1(11Z)/18:2(9Z,12Z)/18:4(6Z,9Z,12Z,15Z)) (PMID 22907079); TG(18:1(11Z)/18:2(9Z,12Z)/20:4(8Z,11Z,14Z,17Z)) (PMID 22907079); TG(18:1(11Z)/18:2(9Z,12Z)/20:5(5Z,8Z,11Z,14Z,17Z)) (PMID 22907079); TG(18:1(11Z)/18:2(9Z,12Z)/22:5(7Z,10Z,13Z,16Z,19Z)) (PMID 22907079); TG(18:1(11Z)/18:2(9Z,12Z)/22:6(4Z,7Z,10Z,13Z,16Z,19Z)) (PMID 22907079); TG(18:1(11Z)/18:2(9Z,12Z)/O-18:0) (PMID 22907079); TG(18:1(11Z)/18:3(6Z,9Z,12Z)/18:1(11Z)) (PMID 22907079); TG(18:1(11Z)/18:3(6Z,9Z,12Z)/18:1(9Z)) (PMID 22907079); TG(18:1(11Z)/18:3(6Z,9Z,12Z)/20:1(11Z)) (PMID 22907079); TG(18:1(11Z)/18:3(6Z,9Z,12Z)/20:3(5Z,8Z,11Z)) (PMID 22907079); TG(18:1(11Z)/18:3(6Z,9Z,12Z)/22:1(13Z)) (PMID 22907079); TG(18:1(11Z)/18:3(6Z,9Z,12Z)/24:1(15Z)) (PMID 22907079); TG(18:1(11Z)/18:3(6Z,9Z,12Z)/18:2(9Z,12Z)) (PMID 22907079); TG(18:1(11Z)/18:3(6Z,9Z,12Z)/18:3(6Z,9Z,12Z)) (PMID 22907079); TG(18:1(11Z)/18:3(6Z,9Z,12Z)/20:2n6) (PMID 22907079); TG(18:1(11Z)/18:3(6Z,9Z,12Z)/20:3n6) (PMID 22907079); TG(18:1(11Z)/18:3(6Z,9Z,12Z)/20:4(5Z,8Z,11Z,14Z)) (PMID 22907079); TG(18:1(11Z)/18:3(6Z,9Z,12Z)/22:2(13Z,16Z)) (PMID 22907079); TG(18:1(11Z)/18:3(6Z,9Z,12Z)/22:4(7Z,10Z,13Z,16Z)) (PMID 22907079); TG(18:1(11Z)/18:3(6Z,9Z,12Z)/22:5(4Z,7Z,10Z,13Z,16Z)) (PMID 22907079); TG(18:1(11Z)/18:3(6Z,9Z,12Z)/18:3(9Z,12Z,15Z)) (PMID 22907079); TG(18:1(11Z)/18:3(6Z,9Z,12Z)/18:4(6Z,9Z,12Z,15Z)) (PMID 22907079); TG(18:1(11Z)/18:3(6Z,9Z,12Z)/20:4(8Z,11Z,14Z,17Z)) (PMID 22907079); TG(18:1(11Z)/18:3(6Z,9Z,12Z)/20:5(5Z,8Z,11Z,14Z,17Z)) (PMID 22907079); TG(18:1(11Z)/18:3(6Z,9Z,12Z)/22:5(7Z,10Z,13Z,16Z,19Z)) (PMID 22907079); TG(18:1(11Z)/18:3(6Z,9Z,12Z)/22:6(4Z,7Z,10Z,13Z,16Z,19Z)) (PMID 22907079); TG(18:1(11Z)/18:3(6Z,9Z,12Z)/O-18:0) (PMID 22907079); TG(18:1(11Z)/20:2n6/18:1(11Z)) (PMID 22907079); TG(18:1(11Z)/20:2n6/18:1(9Z)) (PMID 22907079); TG(18:1(11Z)/20:2n6/20:1(11Z)) (PMID 22907079); TG(18:1(11Z)/20:2n6/20:3(5Z,8Z,11Z)) (PMID 22907079); TG(18:1(11Z)/20:2n6/22:1(13Z)) (PMID 22907079); TG(18:1(11Z)/20:2n6/24:1(15Z)) (PMID 22907079); TG(18:1(11Z)/20:2n6/18:2(9Z,12Z)) (PMID 22907079); TG(18:1(11Z)/20:2n6/18:3(6Z,9Z,12Z)) (PMID 22907079); TG(18:1(11Z)/20:2n6/20:2n6) (PMID 22907079); TG(18:1(11Z)/20:2n6/20:3n6) (PMID 22907079); TG(18:1(11Z)/20:2n6/20:4(5Z,8Z,11Z,14Z)) (PMID 22907079); TG(18:1(11Z)/20:2n6/22:2(13Z,16Z)) (PMID 22907079); TG(18:1(11Z)/20:2n6/22:4(7Z,10Z,13Z,16Z)) (PMID 22907079); TG(18:1(11Z)/20:2n6/22:5(4Z,7Z,10Z,13Z,16Z)) (PMID 22907079); TG(18:1(11Z)/20:2n6/18:3(9Z,12Z,15Z)) (PMID 22907079); TG(18:1(11Z)/20:2n6/18:4(6Z,9Z,12Z,15Z)) (PMID 22907079); TG(18:1(11Z)/20:2n6/20:4(8Z,11Z,14Z,17Z)) (PMID 22907079); TG(18:1(11Z)/20:2n6/20:5(5Z,8Z,11Z,14Z,17Z)) (PMID 22907079); TG(18:1(11Z)/20:2n6/22:5(7Z,10Z,13Z,16Z,19Z)) (PMID 22907079); TG(18:1(11Z)/20:2n6/22:6(4Z,7Z,10Z,13Z,16Z,19Z)) (PMID 22907079); TG(18:1(11Z)/20:2n6/O-18:0) (PMID 22907079); TG(18:1(11Z)/20:3n6/18:1(11Z)) (PMID 22907079); TG(18:1(11Z)/20:3n6/18:1(9Z)) (PMID 22907079); TG(18:1(11Z)/20:3n6/20:1(11Z)) (PMID 22907079); TG(18:1(11Z)/20:3n6/20:3(5Z,8Z,11Z)) (PMID 22907079); TG(18:1(11Z)/20:3n6/22:1(13Z)) (PMID 22907079); TG(18:1(11Z)/20:3n6/24:1(15Z)) (PMID 22907079); TG(18:1(11Z)/20:3n6/18:2(9Z,12Z)) (PMID 22907079); TG(18:1(11Z)/20:3n6/18:3(6Z,9Z,12Z)) (PMID 22907079); TG(18:1(11Z)/20:3n6/20:2n6) (PMID 22907079); TG(18:1(11Z)/20:3n6/20:3n6) (PMID 22907079); TG(18:1(11Z)/20:3n6/20:4(5Z,8Z,11Z,14Z)) (PMID 22907079); TG(18:1(11Z)/20:3n6/22:2(13Z,16Z)) (PMID 22907079); TG(18:1(11Z)/20:3n6/22:4(7Z,10Z,13Z,16Z)) (PMID 22907079); TG(18:1(11Z)/20:3n6/22:5(4Z,7Z,10Z,13Z,16Z)) (PMID 22907079); TG(18:1(11Z)/20:3n6/18:3(9Z,12Z,15Z)) (PMID 22907079); TG(18:1(11Z)/20:3n6/18:4(6Z,9Z,12Z,15Z)) (PMID 22907079); TG(18:1(11Z)/20:3n6/20:4(8Z,11Z,14Z,17Z)) (PMID 22907079); TG(18:1(11Z)/20:3n6/20:5(5Z,8Z,11Z,14Z,17Z)) (PMID 22907079); TG(18:1(11Z)/20:3n6/22:5(7Z,10Z,13Z,16Z,19Z)) (PMID 22907079); TG(18:1(11Z)/20:3n6/22:6(4Z,7Z,10Z,13Z,16Z,19Z)) (PMID 22907079); TG(18:1(11Z)/20:3n6/O-18:0) (PMID 22907079); TG(18:1(11Z)/20:4(5Z,8Z,11Z,14Z)/18:1(11Z)) (PMID 22907079); TG(18:1(11Z)/20:4(5Z,8Z,11Z,14Z)/18:1(9Z)) (PMID 22907079); TG(18:1(11Z)/20:4(5Z,8Z,11Z,14Z)/20:1(11Z)) (PMID 22907079); TG(18:1(11Z)/20:4(5Z,8Z,11Z,14Z)/20:3(5Z,8Z,11Z)) (PMID 22907079); TG(18:1(11Z)/20:4(5Z,8Z,11Z,14Z)/22:1(13Z)) (PMID 22907079); TG(18:1(11Z)/20:4(5Z,8Z,11Z,14Z)/24:1(15Z)) (PMID 22907079); TG(18:1(11Z)/20:4(5Z,8Z,11Z,14Z)/18:2(9Z,12Z)) (PMID 22907079); TG(18:1(11Z)/20:4(5Z,8Z,11Z,14Z)/18:3(6Z,9Z,12Z)) (PMID 22907079); TG(18:1(11Z)/20:4(5Z,8Z,11Z,14Z)/20:2n6) (PMID 22907079); TG(18:1(11Z)/20:4(5Z,8Z,11Z,14Z)/20:3n6) (PMID 22907079); TG(18:1(11Z)/20:4(5Z,8Z,11Z,14Z)/20:4(5Z,8Z,11Z,14Z)) (PMID 22907079); TG(18:1(11Z)/20:4(5Z,8Z,11Z,14Z)/22:2(13Z,16Z)) (PMID 22907079); TG(18:1(11Z)/20:4(5Z,8Z,11Z,14Z)/22:4(7Z,10Z,13Z,16Z)) (PMID 22907079); TG(18:1(11Z)/20:4(5Z,8Z,11Z,14Z)/22:5(4Z,7Z,10Z,13Z,16Z)) (PMID 22907079); TG(18:1(11Z)/20:4(5Z,8Z,11Z,14Z)/18:3(9Z,12Z,15Z)) (PMID 22907079); TG(18:1(11Z)/20:4(5Z,8Z,11Z,14Z)/18:4(6Z,9Z,12Z,15Z)) (PMID 22907079); TG(18:1(11Z)/20:4(5Z,8Z,11Z,14Z)/20:4(8Z,11Z,14Z,17Z)) (PMID 22907079); TG(18:1(11Z)/20:4(5Z,8Z,11Z,14Z)/20:5(5Z,8Z,11Z,14Z,17Z)) (PMID 22907079); TG(18:1(11Z)/20:4(5Z,8Z,11Z,14Z)/22:5(7Z,10Z,13Z,16Z,19Z)) (PMID 22907079); TG(18:1(11Z)/20:4(5Z,8Z,11Z,14Z)/22:6(4Z,7Z,10Z,13Z,16Z,19Z)) (PMID 22907079); TG(18:1(11Z)/20:4(5Z,8Z,11Z,14Z)/O-18:0) (PMID 22907079); TG(18:1(11Z)/22:2(13Z,16Z)/18:1(11Z)) (PMID 22907079); TG(18:1(11Z)/22:2(13Z,16Z)/18:1(9Z)) (PMID 22907079); TG(18:1(11Z)/22:2(13Z,16Z)/20:1(11Z)) (PMID 22907079); TG(18:1(11Z)/22:2(13Z,16Z)/20:3(5Z,8Z,11Z)) (PMID 22907079); TG(18:1(11Z)/22:2(13Z,16Z)/22:1(13Z)) (PMID 22907079); TG(18:1(11Z)/22:2(13Z,16Z)/24:1(15Z)) (PMID 22907079); TG(18:1(11Z)/22:2(13Z,16Z)/18:2(9Z,12Z)) (PMID 22907079); TG(18:1(11Z)/22:2(13Z,16Z)/18:3(6Z,9Z,12Z)) (PMID 22907079); TG(18:1(11Z)/22:2(13Z,16Z)/20:2n6) (PMID 22907079); TG(18:1(11Z)/22:2(13Z,16Z)/20:3n6) (PMID 22907079); TG(18:1(11Z)/22:2(13Z,16Z)/20:4(5Z,8Z,11Z,14Z)) (PMID 22907079); TG(18:1(11Z)/22:2(13Z,16Z)/22:2(13Z,16Z)) (PMID 22907079); TG(18:1(11Z)/22:2(13Z,16Z)/22:4(7Z,10Z,13Z,16Z)) (PMID 22907079); TG(18:1(11Z)/22:2(13Z,16Z)/22:5(4Z,7Z,10Z,13Z,16Z)) (PMID 22907079); TG(18:1(11Z)/22:2(13Z,16Z)/18:3(9Z,12Z,15Z)) (PMID 22907079); TG(18:1(11Z)/22:2(13Z,16Z)/18:4(6Z,9Z,12Z,15Z)) (PMID 22907079); TG(18:1(11Z)/22:2(13Z,16Z)/20:4(8Z,11Z,14Z,17Z)) (PMID 22907079); TG(18:1(11Z)/22:2(13Z,16Z)/20:5(5Z,8Z,11Z,14Z,17Z)) (PMID 22907079); TG(18:1(11Z)/22:2(13Z,16Z)/22:5(7Z,10Z,13Z,16Z,19Z)) (PMID 22907079); TG(18:1(11Z)/22:2(13Z,16Z)/22:6(4Z,7Z,10Z,13Z,16Z,19Z)) (PMID 22907079); TG(18:1(11Z)/22:2(13Z,16Z)/O-18:0) (PMID 22907079); TG(18:1(11Z)/22:4(7Z,10Z,13Z,16Z)/18:1(11Z)) (PMID 22907079); TG(18:1(11Z)/22:4(7Z,10Z,13Z,16Z)/18:1(9Z)) (PMID 22907079); TG(18:1(11Z)/22:4(7Z,10Z,13Z,16Z)/20:1(11Z)) (PMID 22907079); TG(18:1(11Z)/22:4(7Z,10Z,13Z,16Z)/20:3(5Z,8Z,11Z)) (PMID 22907079); TG(18:1(11Z)/22:4(7Z,10Z,13Z,16Z)/22:1(13Z)) (PMID 22907079); TG(18:1(11Z)/22:4(7Z,10Z,13Z,16Z)/24:1(15Z)) (PMID 22907079); TG(18:1(11Z)/22:4(7Z,10Z,13Z,16Z)/18:2(9Z,12Z)) (PMID 22907079); TG(18:1(11Z)/22:4(7Z,10Z,13Z,16Z)/18:3(6Z,9Z,12Z)) (PMID 22907079); TG(18:1(11Z)/22:4(7Z,10Z,13Z,16Z)/20:2n6) (PMID 22907079); TG(18:1(11Z)/22:4(7Z,10Z,13Z,16Z)/20:3n6) (PMID 22907079); TG(18:1(11Z)/22:4(7Z,10Z,13Z,16Z)/20:4(5Z,8Z,11Z,14Z)) (PMID 22907079); TG(18:1(11Z)/22:4(7Z,10Z,13Z,16Z)/22:2(13Z,16Z)) (PMID 22907079); TG(18:1(11Z)/22:4(7Z,10Z,13Z,16Z)/22:4(7Z,10Z,13Z,16Z)) (PMID 22907079); TG(18:1(11Z)/22:4(7Z,10Z,13Z,16Z)/22:5(4Z,7Z,10Z,13Z,16Z)) (PMID 22907079); TG(18:1(11Z)/22:4(7Z,10Z,13Z,16Z)/18:3(9Z,12Z,15Z)) (PMID 22907079); TG(18:1(11Z)/22:4(7Z,10Z,13Z,16Z)/18:4(6Z,9Z,12Z,15Z)) (PMID 22907079); TG(18:1(11Z)/22:4(7Z,10Z,13Z,16Z)/20:4(8Z,11Z,14Z,17Z)) (PMID 22907079); TG(18:1(11Z)/22:4(7Z,10Z,13Z,16Z)/20:5(5Z,8Z,11Z,14Z,17Z)) (PMID 22907079); TG(18:1(11Z)/22:4(7Z,10Z,13Z,16Z)/22:5(7Z,10Z,13Z,16Z,19Z)) (PMID 22907079); TG(18:1(11Z)/22:4(7Z,10Z,13Z,16Z)/22:6(4Z,7Z,10Z,13Z,16Z,19Z)) (PMID 22907079); TG(18:1(11Z)/22:4(7Z,10Z,13Z,16Z)/O-18:0) (PMID 22907079); TG(18:1(11Z)/22:5(4Z,7Z,10Z,13Z,16Z)/18:1(11Z)) (PMID 22907079); TG(18:1(11Z)/22:5(4Z,7Z,10Z,13Z,16Z)/18:1(9Z)) (PMID 22907079); TG(18:1(11Z)/22:5(4Z,7Z,10Z,13Z,16Z)/20:1(11Z)) (PMID 22907079); TG(18:1(11Z)/22:5(4Z,7Z,10Z,13Z,16Z)/20:3(5Z,8Z,11Z)) (PMID 22907079); TG(18:1(11Z)/22:5(4Z,7Z,10Z,13Z,16Z)/22:1(13Z)) (PMID 22907079); TG(18:1(11Z)/22:5(4Z,7Z,10Z,13Z,16Z)/24:1(15Z)) (PMID 22907079); TG(18:1(11Z)/22:5(4Z,7Z,10Z,13Z,16Z)/18:2(9Z,12Z)) (PMID 22907079); TG(18:1(11Z)/22:5(4Z,7Z,10Z,13Z,16Z)/18:3(6Z,9Z,12Z)) (PMID 22907079); TG(18:1(11Z)/22:5(4Z,7Z,10Z,13Z,16Z)/20:2n6) (PMID 22907079); TG(18:1(11Z)/22:5(4Z,7Z,10Z,13Z,16Z)/20:3n6) (PMID 22907079); TG(18:1(11Z)/22:5(4Z,7Z,10Z,13Z,16Z)/20:4(5Z,8Z,11Z,14Z)) (PMID 22907079); TG(18:1(11Z)/22:5(4Z,7Z,10Z,13Z,16Z)/22:2(13Z,16Z)) (PMID 22907079); TG(18:1(11Z)/22:5(4Z,7Z,10Z,13Z,16Z)/22:4(7Z,10Z,13Z,16Z)) (PMID 22907079); TG(18:1(11Z)/22:5(4Z,7Z,10Z,13Z,16Z)/22:5(4Z,7Z,10Z,13Z,16Z)) (PMID 22907079); TG(18:1(11Z)/22:5(4Z,7Z,10Z,13Z,16Z)/18:3(9Z,12Z,15Z)) (PMID 22907079); TG(18:1(11Z)/22:5(4Z,7Z,10Z,13Z,16Z)/18:4(6Z,9Z,12Z,15Z)) (PMID 22907079); TG(18:1(11Z)/22:5(4Z,7Z,10Z,13Z,16Z)/20:4(8Z,11Z,14Z,17Z)) (PMID 22907079); TG(18:1(11Z)/22:5(4Z,7Z,10Z,13Z,16Z)/20:5(5Z,8Z,11Z,14Z,17Z)) (PMID 22907079); TG(18:1(11Z)/22:5(4Z,7Z,10Z,13Z,16Z)/22:5(7Z,10Z,13Z,16Z,19Z)) (PMID 22907079); TG(18:1(11Z)/22:5(4Z,7Z,10Z,13Z,16Z)/22:6(4Z,7Z,10Z,13Z,16Z,19Z)) (PMID 22907079); TG(18:1(11Z)/22:5(4Z,7Z,10Z,13Z,16Z)/O-18:0) (PMID 22907079); TG(18:1(11Z)/18:3(9Z,12Z,15Z)/18:1(11Z)) (PMID 22907079); TG(18:1(11Z)/18:3(9Z,12Z,15Z)/18:1(9Z)) (PMID 22907079); TG(18:1(11Z)/18:3(9Z,12Z,15Z)/20:1(11Z)) (PMID 22907079); TG(18:1(11Z)/18:3(9Z,12Z,15Z)/20:3(5Z,8Z,11Z)) (PMID 22907079); TG(18:1(11Z)/18:3(9Z,12Z,15Z)/22:1(13Z)) (PMID 22907079); TG(18:1(11Z)/18:3(9Z,12Z,15Z)/24:1(15Z)) (PMID 22907079); TG(18:1(11Z)/18:3(9Z,12Z,15Z)/18:2(9Z,12Z)) (PMID 22907079); TG(18:1(11Z)/18:3(9Z,12Z,15Z)/18:3(6Z,9Z,12Z)) (PMID 22907079); TG(18:1(11Z)/18:3(9Z,12Z,15Z)/20:2n6) (PMID 22907079); TG(18:1(11Z)/18:3(9Z,12Z,15Z)/20:3n6) (PMID 22907079); TG(18:1(11Z)/18:3(9Z,12Z,15Z)/20:4(5Z,8Z,11Z,14Z)) (PMID 22907079); TG(18:1(11Z)/18:3(9Z,12Z,15Z)/22:2(13Z,16Z)) (PMID 22907079); TG(18:1(11Z)/18:3(9Z,12Z,15Z)/22:4(7Z,10Z,13Z,16Z)) (PMID 22907079); TG(18:1(11Z)/18:3(9Z,12Z,15Z)/22:5(4Z,7Z,10Z,13Z,16Z)) (PMID 22907079); TG(18:1(11Z)/18:3(9Z,12Z,15Z)/18:3(9Z,12Z,15Z)) (PMID 22907079); TG(18:1(11Z)/18:3(9Z,12Z,15Z)/18:4(6Z,9Z,12Z,15Z)) (PMID 22907079); TG(18:1(11Z)/18:3(9Z,12Z,15Z)/20:4(8Z,11Z,14Z,17Z)) (PMID 22907079); TG(18:1(11Z)/18:3(9Z,12Z,15Z)/20:5(5Z,8Z,11Z,14Z,17Z)) (PMID 22907079); TG(18:1(11Z)/18:3(9Z,12Z,15Z)/22:5(7Z,10Z,13Z,16Z,19Z)) (PMID 22907079); TG(18:1(11Z)/18:3(9Z,12Z,15Z)/22:6(4Z,7Z,10Z,13Z,16Z,19Z)) (PMID 22907079); TG(18:1(11Z)/18:3(9Z,12Z,15Z)/O-18:0) (PMID 22907079); TG(18:1(11Z)/18:4(6Z,9Z,12Z,15Z)/18:1(11Z)) (PMID 22907079); TG(18:1(11Z)/18:4(6Z,9Z,12Z,15Z)/18:1(9Z)) (PMID 22907079); TG(18:1(11Z)/18:4(6Z,9Z,12Z,15Z)/20:1(11Z)) (PMID 22907079); TG(18:1(11Z)/18:4(6Z,9Z,12Z,15Z)/20:3(5Z,8Z,11Z)) (PMID 22907079); TG(18:1(11Z)/18:4(6Z,9Z,12Z,15Z)/22:1(13Z)) (PMID 22907079); TG(18:1(11Z)/18:4(6Z,9Z,12Z,15Z)/24:1(15Z)) (PMID 22907079); TG(18:1(11Z)/18:4(6Z,9Z,12Z,15Z)/18:2(9Z,12Z)) (PMID 22907079); TG(18:1(11Z)/18:4(6Z,9Z,12Z,15Z)/18:3(6Z,9Z,12Z)) (PMID 22907079); TG(18:1(11Z)/18:4(6Z,9Z,12Z,15Z)/20:2n6) (PMID 22907079); TG(18:1(11Z)/18:4(6Z,9Z,12Z,15Z)/20:3n6) (PMID 22907079); TG(18:1(11Z)/18:4(6Z,9Z,12Z,15Z)/20:4(5Z,8Z,11Z,14Z)) (PMID 22907079); TG(18:1(11Z)/18:4(6Z,9Z,12Z,15Z)/22:2(13Z,16Z)) (PMID 22907079); TG(18:1(11Z)/18:4(6Z,9Z,12Z,15Z)/22:4(7Z,10Z,13Z,16Z)) (PMID 22907079); TG(18:1(11Z)/18:4(6Z,9Z,12Z,15Z)/22:5(4Z,7Z,10Z,13Z,16Z)) (PMID 22907079); TG(18:1(11Z)/18:4(6Z,9Z,12Z,15Z)/18:3(9Z,12Z,15Z)) (PMID 22907079); TG(18:1(11Z)/18:4(6Z,9Z,12Z,15Z)/18:4(6Z,9Z,12Z,15Z)) (PMID 22907079); TG(18:1(11Z)/18:4(6Z,9Z,12Z,15Z)/20:4(8Z,11Z,14Z,17Z)) (PMID 22907079); TG(18:1(11Z)/18:4(6Z,9Z,12Z,15Z)/20:5(5Z,8Z,11Z,14Z,17Z)) (PMID 22907079); TG(18:1(11Z)/18:4(6Z,9Z,12Z,15Z)/22:5(7Z,10Z,13Z,16Z,19Z)) (PMID 22907079); TG(18:1(11Z)/18:4(6Z,9Z,12Z,15Z)/22:6(4Z,7Z,10Z,13Z,16Z,19Z)) (PMID 22907079); TG(18:1(11Z)/18:4(6Z,9Z,12Z,15Z)/O-18:0) (PMID 22907079); TG(18:1(11Z)/20:4(8Z,11Z,14Z,17Z)/18:1(11Z)) (PMID 22907079); TG(18:1(11Z)/20:4(8Z,11Z,14Z,17Z)/18:1(9Z)) (PMID 22907079); TG(18:1(11Z)/20:4(8Z,11Z,14Z,17Z)/20:1(11Z)) (PMID 22907079); TG(18:1(11Z)/20:4(8Z,11Z,14Z,17Z)/20:3(5Z,8Z,11Z)) (PMID 22907079); TG(18:1(11Z)/20:4(8Z,11Z,14Z,17Z)/22:1(13Z)) (PMID 22907079); TG(18:1(11Z)/20:4(8Z,11Z,14Z,17Z)/24:1(15Z)) (PMID 22907079); TG(18:1(11Z)/20:4(8Z,11Z,14Z,17Z)/18:2(9Z,12Z)) (PMID 22907079); TG(18:1(11Z)/20:4(8Z,11Z,14Z,17Z)/18:3(6Z,9Z,12Z)) (PMID 22907079); TG(18:1(11Z)/20:4(8Z,11Z,14Z,17Z)/20:2n6) (PMID 22907079); TG(18:1(11Z)/20:4(8Z,11Z,14Z,17Z)/20:3n6) (PMID 22907079); TG(18:1(11Z)/20:4(8Z,11Z,14Z,17Z)/20:4(5Z,8Z,11Z,14Z)) (PMID 22907079); TG(18:1(11Z)/20:4(8Z,11Z,14Z,17Z)/22:2(13Z,16Z)) (PMID 22907079); TG(18:1(11Z)/20:4(8Z,11Z,14Z,17Z)/22:4(7Z,10Z,13Z,16Z)) (PMID 22907079); TG(18:1(11Z)/20:4(8Z,11Z,14Z,17Z)/22:5(4Z,7Z,10Z,13Z,16Z)) (PMID 22907079); TG(18:1(11Z)/20:4(8Z,11Z,14Z,17Z)/18:3(9Z,12Z,15Z)) (PMID 22907079); TG(18:1(11Z)/20:4(8Z,11Z,14Z,17Z)/18:4(6Z,9Z,12Z,15Z)) (PMID 22907079); TG(18:1(11Z)/20:4(8Z,11Z,14Z,17Z)/20:4(8Z,11Z,14Z,17Z)) (PMID 22907079); TG(18:1(11Z)/20:4(8Z,11Z,14Z,17Z)/20:5(5Z,8Z,11Z,14Z,17Z)) (PMID 22907079); TG(18:1(11Z)/20:4(8Z,11Z,14Z,17Z)/22:5(7Z,10Z,13Z,16Z,19Z)) (PMID 22907079); TG(18:1(11Z)/20:4(8Z,11Z,14Z,17Z)/22:6(4Z,7Z,10Z,13Z,16Z,19Z)) (PMID 22907079); TG(18:1(11Z)/20:4(8Z,11Z,14Z,17Z)/O-18:0) (PMID 22907079); TG(18:1(11Z)/20:5(5Z,8Z,11Z,14Z,17Z)/18:1(11Z)) (PMID 22907079); TG(18:1(11Z)/20:5(5Z,8Z,11Z,14Z,17Z)/18:1(9Z)) (PMID 22907079); TG(18:1(11Z)/20:5(5Z,8Z,11Z,14Z,17Z)/20:1(11Z)) (PMID 22907079); TG(18:1(11Z)/20:5(5Z,8Z,11Z,14Z,17Z)/20:3(5Z,8Z,11Z)) (PMID 22907079); TG(18:1(11Z)/20:5(5Z,8Z,11Z,14Z,17Z)/22:1(13Z)) (PMID 22907079); TG(18:1(11Z)/20:5(5Z,8Z,11Z,14Z,17Z)/24:1(15Z)) (PMID 22907079); TG(18:1(11Z)/20:5(5Z,8Z,11Z,14Z,17Z)/18:2(9Z,12Z)) (PMID 22907079); TG(18:1(11Z)/20:5(5Z,8Z,11Z,14Z,17Z)/18:3(6Z,9Z,12Z)) (PMID 22907079); TG(18:1(11Z)/20:5(5Z,8Z,11Z,14Z,17Z)/20:2n6) (PMID 22907079); TG(18:1(11Z)/20:5(5Z,8Z,11Z,14Z,17Z)/20:3n6) (PMID 22907079); TG(18:1(11Z)/20:5(5Z,8Z,11Z,14Z,17Z)/20:4(5Z,8Z,11Z,14Z)) (PMID 22907079); TG(18:1(11Z)/20:5(5Z,8Z,11Z,14Z,17Z)/22:2(13Z,16Z)) (PMID 22907079); TG(18:1(11Z)/20:5(5Z,8Z,11Z,14Z,17Z)/22:4(7Z,10Z,13Z,16Z)) (PMID 22907079); TG(18:1(11Z)/20:5(5Z,8Z,11Z,14Z,17Z)/22:5(4Z,7Z,10Z,13Z,16Z)) (PMID 22907079); TG(18:1(11Z)/20:5(5Z,8Z,11Z,14Z,17Z)/18:3(9Z,12Z,15Z)) (PMID 22907079); TG(18:1(11Z)/20:5(5Z,8Z,11Z,14Z,17Z)/18:4(6Z,9Z,12Z,15Z)) (PMID 22907079); TG(18:1(11Z)/20:5(5Z,8Z,11Z,14Z,17Z)/20:4(8Z,11Z,14Z,17Z)) (PMID 22907079); TG(18:1(11Z)/20:5(5Z,8Z,11Z,14Z,17Z)/20:5(5Z,8Z,11Z,14Z,17Z)) (PMID 22907079); TG(18:1(11Z)/20:5(5Z,8Z,11Z,14Z,17Z)/22:5(7Z,10Z,13Z,16Z,19Z)) (PMID 22907079); TG(18:1(11Z)/20:5(5Z,8Z,11Z,14Z,17Z)/22:6(4Z,7Z,10Z,13Z,16Z,19Z)) (PMID 22907079); TG(18:1(11Z)/20:5(5Z,8Z,11Z,14Z,17Z)/O-18:0) (PMID 22907079); TG(18:1(11Z)/22:5(7Z,10Z,13Z,16Z,19Z)/18:1(11Z)) (PMID 22907079); TG(18:1(11Z)/22:5(7Z,10Z,13Z,16Z,19Z)/18:1(9Z)) (PMID 22907079); TG(18:1(11Z)/22:5(7Z,10Z,13Z,16Z,19Z)/20:1(11Z)) (PMID 22907079); TG(18:1(11Z)/22:5(7Z,10Z,13Z,16Z,19Z)/20:3(5Z,8Z,11Z)) (PMID 22907079); TG(18:1(11Z)/22:5(7Z,10Z,13Z,16Z,19Z)/22:1(13Z)) (PMID 22907079); TG(18:1(11Z)/22:5(7Z,10Z,13Z,16Z,19Z)/24:1(15Z)) (PMID 22907079); TG(18:1(11Z)/22:5(7Z,10Z,13Z,16Z,19Z)/18:2(9Z,12Z)) (PMID 22907079); TG(18:1(11Z)/22:5(7Z,10Z,13Z,16Z,19Z)/18:3(6Z,9Z,12Z)) (PMID 22907079); TG(18:1(11Z)/22:5(7Z,10Z,13Z,16Z,19Z)/20:2n6) (PMID 22907079); TG(18:1(11Z)/22:5(7Z,10Z,13Z,16Z,19Z)/20:3n6) (PMID 22907079); TG(18:1(11Z)/22:5(7Z,10Z,13Z,16Z,19Z)/20:4(5Z,8Z,11Z,14Z)) (PMID 22907079); TG(18:1(11Z)/22:5(7Z,10Z,13Z,16Z,19Z)/22:2(13Z,16Z)) (PMID 22907079); TG(18:1(11Z)/22:5(7Z,10Z,13Z,16Z,19Z)/22:4(7Z,10Z,13Z,16Z)) (PMID 22907079); TG(18:1(11Z)/22:5(7Z,10Z,13Z,16Z,19Z)/22:5(4Z,7Z,10Z,13Z,16Z)) (PMID 22907079); TG(18:1(11Z)/22:5(7Z,10Z,13Z,16Z,19Z)/18:3(9Z,12Z,15Z)) (PMID 22907079); TG(18:1(11Z)/22:5(7Z,10Z,13Z,16Z,19Z)/18:4(6Z,9Z,12Z,15Z)) (PMID 22907079); TG(18:1(11Z)/22:5(7Z,10Z,13Z,16Z,19Z)/20:4(8Z,11Z,14Z,17Z)) (PMID 22907079); TG(18:1(11Z)/22:5(7Z,10Z,13Z,16Z,19Z)/20:5(5Z,8Z,11Z,14Z,17Z)) (PMID 22907079); TG(18:1(11Z)/22:5(7Z,10Z,13Z,16Z,19Z)/22:5(7Z,10Z,13Z,16Z,19Z)) (PMID 22907079); TG(18:1(11Z)/22:5(7Z,10Z,13Z,16Z,19Z)/22:6(4Z,7Z,10Z,13Z,16Z,19Z)) (PMID 22907079); TG(18:1(11Z)/22:5(7Z,10Z,13Z,16Z,19Z)/O-18:0) (PMID 22907079); TG(18:1(11Z)/22:6(4Z,7Z,10Z,13Z,16Z,19Z)/18:1(11Z)) (PMID 22907079); TG(18:1(11Z)/22:6(4Z,7Z,10Z,13Z,16Z,19Z)/18:1(9Z)) (PMID 22907079); TG(18:1(11Z)/22:6(4Z,7Z,10Z,13Z,16Z,19Z)/20:1(11Z)) (PMID 22907079); TG(18:1(11Z)/22:6(4Z,7Z,10Z,13Z,16Z,19Z)/20:3(5Z,8Z,11Z)) (PMID 22907079); TG(18:1(11Z)/22:6(4Z,7Z,10Z,13Z,16Z,19Z)/22:1(13Z)) (PMID 22907079); TG(18:1(11Z)/22:6(4Z,7Z,10Z,13Z,16Z,19Z)/24:1(15Z)) (PMID 22907079); TG(18:1(11Z)/22:6(4Z,7Z,10Z,13Z,16Z,19Z)/18:2(9Z,12Z)) (PMID 22907079); TG(18:1(11Z)/22:6(4Z,7Z,10Z,13Z,16Z,19Z)/18:3(6Z,9Z,12Z)) (PMID 22907079); TG(18:1(11Z)/22:6(4Z,7Z,10Z,13Z,16Z,19Z)/20:2n6) (PMID 22907079); TG(18:1(11Z)/22:6(4Z,7Z,10Z,13Z,16Z,19Z)/20:3n6) (PMID 22907079); TG(18:1(11Z)/22:6(4Z,7Z,10Z,13Z,16Z,19Z)/20:4(5Z,8Z,11Z,14Z)) (PMID 22907079); TG(18:1(11Z)/22:6(4Z,7Z,10Z,13Z,16Z,19Z)/22:2(13Z,16Z)) (PMID 22907079); TG(18:1(11Z)/22:6(4Z,7Z,10Z,13Z,16Z,19Z)/22:4(7Z,10Z,13Z,16Z)) (PMID 22907079); TG(18:1(11Z)/22:6(4Z,7Z,10Z,13Z,16Z,19Z)/22:5(4Z,7Z,10Z,13Z,16Z)) (PMID 22907079); TG(18:1(11Z)/22:6(4Z,7Z,10Z,13Z,16Z,19Z)/18:3(9Z,12Z,15Z)) (PMID 22907079); TG(18:1(11Z)/22:6(4Z,7Z,10Z,13Z,16Z,19Z)/18:4(6Z,9Z,12Z,15Z)) (PMID 22907079); TG(18:1(11Z)/22:6(4Z,7Z,10Z,13Z,16Z,19Z)/20:4(8Z,11Z,14Z,17Z)) (PMID 22907079); TG(18:1(11Z)/22:6(4Z,7Z,10Z,13Z,16Z,19Z)/20:5(5Z,8Z,11Z,14Z,17Z)) (PMID 22907079); TG(18:1(11Z)/22:6(4Z,7Z,10Z,13Z,16Z,19Z)/22:5(7Z,10Z,13Z,16Z,19Z)) (PMID 22907079); TG(18:1(11Z)/22:6(4Z,7Z,10Z,13Z,16Z,19Z)/22:6(4Z,7Z,10Z,13Z,16Z,19Z)) (PMID 22907079); TG(18:1(11Z)/22:6(4Z,7Z,10Z,13Z,16Z,19Z)/O-18:0) (PMID 22907079); TG(18:1(11Z)/O-18:0/18:1(11Z)) (PMID 22907079); TG(18:1(11Z)/O-18:0/18:1(9Z)) (PMID 22907079); TG(18:1(11Z)/O-18:0/20:1(11Z)) (PMID 22907079); TG(18:1(11Z)/O-18:0/20:3(5Z,8Z,11Z)) (PMID 22907079); TG(18:1(11Z)/O-18:0/22:1(13Z)) (PMID 22907079); TG(18:1(11Z)/O-18:0/24:1(15Z)) (PMID 22907079); TG(18:1(11Z)/O-18:0/18:2(9Z,12Z)) (PMID 22907079); TG(18:1(11Z)/O-18:0/18:3(6Z,9Z,12Z)) (PMID 22907079); TG(18:1(11Z)/O-18:0/20:2n6) (PMID 22907079); TG(18:1(11Z)/O-18:0/20:3n6) (PMID 22907079); TG(18:1(11Z)/O-18:0/20:4(5Z,8Z,11Z,14Z)) (PMID 22907079); TG(18:1(11Z)/O-18:0/22:2(13Z,16Z)) (PMID 22907079); TG(18:1(11Z)/O-18:0/22:4(7Z,10Z,13Z,16Z)) (PMID 22907079); TG(18:1(11Z)/O-18:0/22:5(4Z,7Z,10Z,13Z,16Z)) (PMID 22907079); TG(18:1(11Z)/O-18:0/18:3(9Z,12Z,15Z)) (PMID 22907079); TG(18:1(11Z)/O-18:0/18:4(6Z,9Z,12Z,15Z)) (PMID 22907079); TG(18:1(11Z)/O-18:0/20:4(8Z,11Z,14Z,17Z)) (PMID 22907079); TG(18:1(11Z)/O-18:0/20:5(5Z,8Z,11Z,14Z,17Z)) (PMID 22907079); TG(18:1(11Z)/O-18:0/22:5(7Z,10Z,13Z,16Z,19Z)) (PMID 22907079); TG(18:1(11Z)/O-18:0/22:6(4Z,7Z,10Z,13Z,16Z,19Z)) (PMID 22907079); TG(18:1(9Z)/14:0/20:1(11Z)) (PMID 22907079); TG(18:1(9Z)/14:0/20:3(5Z,8Z,11Z)) (PMID 22907079); TG(18:1(9Z)/14:0/22:1(13Z)) (PMID 22907079); TG(18:1(9Z)/14:0/24:1(15Z)) (PMID 22907079); TG(18:1(9Z)/14:0/18:3(6Z,9Z,12Z)) (PMID 22907079); TG(18:1(9Z)/14:0/20:2n6) (PMID 22907079); TG(18:1(9Z)/14:0/20:3n6) (PMID 22907079); TG(18:1(9Z)/14:0/22:2(13Z,16Z)) (PMID 22907079); TG(18:1(9Z)/14:0/22:4(7Z,10Z,13Z,16Z)) (PMID 22907079); TG(18:1(9Z)/14:0/22:5(4Z,7Z,10Z,13Z,16Z)) (PMID 22907079); TG(18:1(9Z)/14:0/18:3(9Z,12Z,15Z)) (PMID 22907079); TG(18:1(9Z)/14:0/18:4(6Z,9Z,12Z,15Z)) (PMID 22907079); TG(18:1(9Z)/14:0/20:4(8Z,11Z,14Z,17Z)) (PMID 22907079); TG(18:1(9Z)/14:0/20:5(5Z,8Z,11Z,14Z,17Z)) (PMID 22907079); TG(18:1(9Z)/14:0/22:5(7Z,10Z,13Z,16Z,19Z)) (PMID 22907079); TG(18:1(9Z)/14:0/22:6(4Z,7Z,10Z,13Z,16Z,19Z)) (PMID 22907079); TG(18:1(9Z)/14:0/O-18:0) (PMID 22907079); TG(18:1(9Z)/15:0/18:1(9Z)) (PMID 22907079); TG(18:1(9Z)/15:0/20:1(11Z)) (PMID 22907079); TG(18:1(9Z)/15:0/20:3(5Z,8Z,11Z)) (PMID 22907079); TG(18:1(9Z)/15:0/22:1(13Z)) (PMID 22907079); TG(18:1(9Z)/15:0/24:1(15Z)) (PMID 22907079); TG(18:1(9Z)/15:0/18:2(9Z,12Z)) (PMID 22907079); TG(18:1(9Z)/15:0/18:3(6Z,9Z,12Z)) (PMID 22907079); TG(18:1(9Z)/15:0/20:2n6) (PMID 22907079); TG(18:1(9Z)/15:0/20:3n6) (PMID 22907079); TG(18:1(9Z)/15:0/20:4(5Z,8Z,11Z,14Z)) (PMID 22907079); TG(18:1(9Z)/15:0/22:2(13Z,16Z)) (PMID 22907079); TG(18:1(9Z)/15:0/22:4(7Z,10Z,13Z,16Z)) (PMID 22907079); TG(18:1(9Z)/15:0/22:5(4Z,7Z,10Z,13Z,16Z)) (PMID 22907079); TG(18:1(9Z)/15:0/18:3(9Z,12Z,15Z)) (PMID 22907079); TG(18:1(9Z)/15:0/18:4(6Z,9Z,12Z,15Z)) (PMID 22907079); TG(18:1(9Z)/15:0/20:4(8Z,11Z,14Z,17Z)) (PMID 22907079); TG(18:1(9Z)/15:0/20:5(5Z,8Z,11Z,14Z,17Z)) (PMID 22907079); TG(18:1(9Z)/15:0/22:5(7Z,10Z,13Z,16Z,19Z)) (PMID 22907079); TG(18:1(9Z)/15:0/22:6(4Z,7Z,10Z,13Z,16Z,19Z)) (PMID 22907079); TG(18:1(9Z)/15:0/O-18:0) (PMID 22907079); TG(18:1(9Z)/16:0/18:1(9Z)) (PMID 22907079); TG(18:1(9Z)/16:0/20:1(11Z)) (PMID 22907079); TG(18:1(9Z)/16:0/20:3(5Z,8Z,11Z)) (PMID 22907079); TG(18:1(9Z)/16:0/22:1(13Z)) (PMID 22907079); TG(18:1(9Z)/16:0/24:1(15Z)) (PMID 22907079); TG(18:1(9Z)/16:0/18:2(9Z,12Z)) (PMID 22907079); TG(18:1(9Z)/16:0/18:3(6Z,9Z,12Z)) (PMID 22907079); TG(18:1(9Z)/16:0/20:3n6) (PMID 22907079); TG(18:1(9Z)/16:0/20:4(5Z,8Z,11Z,14Z)) (PMID 22907079); TG(18:1(9Z)/16:0/22:2(13Z,16Z)) (PMID 22907079); TG(18:1(9Z)/16:0/22:4(7Z,10Z,13Z,16Z)) (PMID 22907079); TG(18:1(9Z)/16:0/22:5(4Z,7Z,10Z,13Z,16Z)) (PMID 22907079); TG(18:1(9Z)/16:0/18:4(6Z,9Z,12Z,15Z)) (PMID 22907079); TG(18:1(9Z)/16:0/20:4(8Z,11Z,14Z,17Z)) (PMID 22907079)